pfal_PDHapi_KO (Chenmengpin/computational-biology): Reactions with no subsystem
Organism: Plasmodium falciparum 3D7
2 reactions and 21 genes.

- 568 H2O [lysosome] + Polypeptide [lysosome] -> 72 L-Alanine [cytosol] + 12 L-Arginine [cytosol] + 20 L-Asparagine [cytosol] + 30 L-Aspartate [cytosol] + 6 L-Cysteine [cytosol] + 8 L-Glutamine [cytosol] + 24 L-Glutamate [cytosol] + 40 Glycine [cytosol] + 38 L-Histidine [cytosol] + 72 L-Leucine [cytosol] + 44 L-Lysine [cytosol] + 6 L-Methionine [cytosol] + 30 L-Phenylalanine [cytosol] + 28 L-Proline [cytosol] + 32 L-Serine [cytosol] + 32 L-Threonine [cytosol] + 6 L-Tryptophan [cytosol] + 12 L-Tyrosine [cytosol] + 62 L-Valine [cytosol]. HBD2, encoded by (PMI [PF3D7_1407900] or PMII [PF3D7_1408000] or PM4 [PF3D7_1407800]) and (FLN [PF3D7_1360800] or FP3 [PF3D7_1115400] or FP2A [PF3D7_1115700] or FP2B [PF3D7_1115300]) and (DPAP1 [PF3D7_1116700] or DPAP2 [PF3D7_1247800]) and (M1AAP [PF3D7_1311800] or APP [PF3D7_1454400]) and (LAP [PF3D7_1446200] or M18AAP [PF3D7_0932300] or METAP1a [PF3D7_0527300] or METAP1c [PF3D7_0804400] or METAP1b [PF3D7_1015300] or METAP2 [PF3D7_1434600] or APP [PF3D7_1454400] or SUB3 [PF3D7_0507200] or SUB1 [PF3D7_0507500] or SUB2 [PF3D7_1136900] or EH2 [PF3D7_1401300].
- H+ [lysosome] <-> H+ [cytosol]. Htl, no gene assigned.